# Cardiolipin Biosynthesis CL(10:0/i-12:0/i-15:0/22:0) (SMP0180515)

Organism: Homo sapiens
Category: Metabolic

## Reactions among these elements
1. Dihydroxyacetone phosphate + NADH => Glycerol 3-phosphate + NAD; enzyme: Glycerol-3-phosphate dehydrogenase [NAD(+)], cytoplasmic (GPD1)
2. Decanoyl-CoA + Glycerol 3-phosphate => Coenzyme A + LysoPA(10:0/0:0); enzyme: Glycerol-3-phosphate acyltransferase (GPAM), glycerol-3-phosphate acyltransferase
3. LysoPA(10:0/0:0) + Isododecanoyl-CoA => Coenzyme A + PA(10:0/i-12:0); enzyme: 1-Acyl-sn-glycerol-3-phosphate acyltransferase epsilon

## Proteins
Glycerol-3-phosphate dehydrogenase [NAD(+)], cytoplasmic (GPD1, P21695); 1-Acyl-sn-glycerol-3-phosphate acyltransferase epsilon (AGPAT5, Q9NUQ2); Phosphatidate cytidylyltransferase 2 (CDS2, O95674); CDP-diacylglycerol--glycerol-3-phosphate 3-phosphatidyltransferase, mitochondrial (PGS1, Q32NB8); Phosphatidylglycerophosphatase and protein-tyrosine phosphatase 1 (PTPMT1, Q8WUK0); Cardiolipin synthase (CRLS1, Q9UJA2); Glycerol-3-phosphate acyltransferase

## Genes in the diagram
GPAM

## Metabolites
Coenzyme A; Cytidine monophosphate; Cytidine triphosphate; Decanoyl-CoA; Dihydroxyacetone phosphate; Glycerol 3-phosphate; Hydrogen Ion; Isododecanoyl-CoA; LysoPA(10:0/0:0); NAD; NADH; PA(10:0/i-12:0); PG(16:0/16:0); Phosphate; Pyrophosphate; Water

## Description
Cardiolipin (CL) is an important component of the inner mitochondrial membrane where it constitutes about 20% of the total lipid composition. It is essential for the optimal function of numerous enzymes that are involved in mitochondrial energy metabolism (Wikipedia). Cardiolipin biosynthesis occurs mainly in the mitochondria, but there also exists an alternative synthesis route for CDP-diacylglycerol that takes place in the endoplasmic reticulum. This second route may supplement this pathway. All membrane-localized enzymes are coloured dark green in the image. First, dihydroxyacetone phosphate (or glycerone phosphate) from glycolysis is used by the cytosolic enzyme glycerol-3-phosphate dehydrogenase [NAD(+)] to synthesize sn-glycerol 3-phosphate. Second, the mitochondrial outer membrane enzyme glycerol-3-phosphate acyltransferase esterifies an acyl-group to the sn-1 position of sn-glycerol 3-phosphate to form 1-acyl-sn-glycerol 3-phosphate (lysophosphatidic acid or LPA). Third, the enzyme 1-acyl-sn-glycerol-3-phosphate acyltransferase converts LPA into phosphatidic acid (PA or 1,2-diacyl-sn-glycerol 3-phosphate) by esterifying an acyl-group to the sn-2 position of the glycerol backbone. PA is then transferred to the inner mitochondrial membrane to continue cardiolipin synthesis. Fourth, magnesium-dependent phosphatidate cytidylyltransferase catalyzes the conversion of PA into CDP-diacylglycerol. Fifth, CDP-diacylglycerol--glycerol-3-phosphate 3-phosphatidyltransferase synthesizes phosphatidylglycerophosphate (PGP). Sixth, phosphatidylglycerophosphatase and protein-tyrosine phosphatase dephosphorylates PGP to form phosphatidylglycerol (PG). Last, cardiolipin synthase catalyzes the synthesis of cardiolipin by transferring a phosphatidyl group from a second CDP-diacylglycerol to PG. It requires a divalent metal cation cofactor.

## References
PMID 16678169, PMID 21173190, PMID 22409430, PMID 18238778, PMID 16460752, PMID 24549054, PMID 7772607, PMID 14702039, PMID 17974005